bin_148 (David-Lee86/min-com-choc): pyrimidine deoxyribonucleotide phosphorylation
Organism: an organism or community that the file does not name
4 reactions and 4 genes.

reaction | equation | compartment | EC | gene rule | PMID
ATP:CMP phosphotransferase | ATP + dCMP => ADP + dCDP | cytosol | - | bin_148_contig4_103831_104475_+ | -
ATP:nucleoside-diphosphate phosphatransferase | ATP + dCDP => ADP + dCTP | cytosol | - | bin_148_contig15_70685_71203_+ | -
ATP:dTMP phosphotransferase | ATP + dTMP => ADP + dTDP | cytosol | - | (bin_148_contig5_135664_135888_-) or (bin_148_contig5_135291_135650_-) | -
ATP:nucleoside-diphosphate phosphatransferase | ATP + dTDP => ADP + dTTP | cytosol | - | bin_148_contig15_70685_71203_+ | -

Genes: bin_148_contig4_103831_104475_+, bin_148_contig15_70685_71203_+, bin_148_contig5_135664_135888_-, bin_148_contig5_135291_135650_-